De Novo Triacylglycerol Biosynthesis TG(14:1(9Z)/20:3(5Z,8Z,11Z)/20:3(5Z,8Z,11Z)) (SMP0088651, PW089670)

Organism: Rattus norvegicus
Category: Metabolic

Description
A triglyceride (TG, triacylglycerol, TAG, or triacylglyceride) is an ester derived from glycerol and three fatty acids. Triglycerides are the main constituents of body fat in humans and other animals, as well as vegetable fat. They are also present in the blood to enable the bidirectional transference of adipose fat and blood glucose from the liver, and are a major component of human skin oils (Wikipedia). De novo biosynthesis of triglycerides is also known as the phosphatidic acid pathway, and it is mainly associated with the liver and adipose tissue. All membrane-localized enzymes are coloured dark green in the image. First, dihydroxyacetone phosphate (or glycerone phosphate) from glycolysis is used by the cytosolic enzyme glycerol-3-phosphate dehydrogenase [NAD(+)] to synthesize sn-glycerol 3-phosphate. Second, the mitochondrial outer membrane enzyme glycerol-3-phosphate acyltransferase esterifies an acyl-group to the sn-1 position of sn-glycerol 3-phosphate to form 1-acyl-sn-glycerol 3-phosphate (lysophosphatidic acid or LPA). The next three steps are localized to the endoplasmic reticulum membrane. The enzyme 1-acyl-sn-glycerol-3-phosphate acyltransferase converts LPA into phosphatidic acid (1,2-diacyl-sn-glycerol 3-phosphate) by esterifying an acyl-group to the sn-2 position of the glycerol backbone. Next, magnesium-dependent phosphatidate phosphatase catalyzes the conversion of phosphatidic acid into diacylglycerol. Last, the enzyme diacylglycerol O-acyltransferase synthesizes triacylglycerol from diacylglycerol and a fatty acyl-CoA.

Reactions
1. NADH + Dihydroxyacetone phosphate + Hydrogen Ion => NAD + Glycerol 3-phosphate; catalyst: Glycerol-3-phosphate dehydrogenase [NAD(+)], cytoplasmic (Gpd1l)
2. Myristoleoyl-CoA + Glycerol 3-phosphate => Coenzyme A + LPA(14:1(9Z)/0:0); catalyst: Glycerol-3-phosphate acyltransferase 2, mitochondrial (Gpat2)
3. Transport: LPA(14:1(9Z)/0:0) [Mitochondrial Outer Membrane] => LPA(14:1(9Z)/0:0) [Endoplasmic Reticulum Membrane]
4. Meadoyl-CoA + LPA(14:1(9Z)/0:0) => Coenzyme A + PA(14:1(9Z)/20:3(5Z,8Z,11Z)); catalyst: 1-acylglycerol-3-phosphate O-acyltransferase 1
5. Water + PA(14:1(9Z)/20:3(5Z,8Z,11Z)) => DG(14:1(9Z)/20:3(5Z,8Z,11Z)/0:0) + Phosphate; catalyst: Lipin 2
6. DG(14:1(9Z)/20:3(5Z,8Z,11Z)/0:0) + Meadoyl-CoA => Coenzyme A + TG(14:1(9Z)/20:3(5Z,8Z,11Z)/20:3(5Z,8Z,11Z)); catalyst: Diacylglycerol O-acyltransferase (Dgat1)

Linked pathways
Glycolysis via Dihydroxyacetone phosphate

Proteins
Glycerol-3-phosphate dehydrogenase [NAD(+)] (Gpd1l, D3ZAP9); Glycerol-3-phosphate acyltransferase 2, mitochondrial (Gpat2, D3ZI76); 1-acylglycerol-3-phosphate O-acyltransferase 1; Lipin 2; Diacylglycerol O-acyltransferase 1 (Dgat1, Q9ERM3)

Metabolites
Coenzyme A; DG(14:1(9Z)/20:3(5Z,8Z,11Z)/0:0); Dihydroxyacetone phosphate; Glycerol 3-phosphate; Hydrogen Ion; LPA(14:1(9Z)/0:0); Meadoyl-CoA; Myristoleoyl-CoA; NAD; NADH; PA(14:1(9Z)/20:3(5Z,8Z,11Z)); Phosphate; TG(14:1(9Z)/20:3(5Z,8Z,11Z)/20:3(5Z,8Z,11Z)); Water